Cardiolipin Biosynthesis CL(22:5(7Z,10Z,13Z,16Z,19Z)/18:4(6Z,9Z,12Z,15Z)/22:6(4Z,7Z,10Z,13Z,16Z,19Z)/18:1(9Z)) (SMP0709171)

Organism: Rattus norvegicus
Category: Metabolite Pathway / Metabolic

Summary
Cardiolipin (CL) is an important component of the inner mitochondrial membrane where it constitutes about 20% of the total lipid composition. It is essential for the optimal function of numerous enzymes that are involved in mitochondrial energy metabolism (Wikipedia). Cardiolipin biosynthesis occurs mainly in the mitochondria, but there also exists an alternative synthesis route for CDP-diacylglycerol that takes place in the endoplasmic reticulum. This second route may supplement this pathway. All membrane-localized enzymes are coloured dark green in the image. First, dihydroxyacetone phosphate (or glycerone phosphate) from glycolysis is used by the cytosolic enzyme glycerol-3-phosphate dehydrogenase [NAD(+)] to synthesize sn-glycerol 3-phosphate. Second, the mitochondrial outer membrane enzyme glycerol-3-phosphate acyltransferase esterifies an acyl-group to the sn-1 position of sn-glycerol 3-phosphate to form 1-acyl-sn-glycerol 3-phosphate (lysophosphatidic acid or LPA). Third, the enzyme 1-acyl-sn-glycerol-3-phosphate acyltransferase converts LPA into phosphatidic acid (PA or 1,2-diacyl-sn-glycerol 3-phosphate) by esterifying an acyl-group to the sn-2 position of the glycerol backbone. PA is then transferred to the inner mitochondrial membrane to continue cardiolipin synthesis. Fourth, magnesium-dependent phosphatidate cytidylyltransferase catalyzes the conversion of PA into CDP-diacylglycerol. Fifth, CDP-diacylglycerol--glycerol-3-phosphate 3-phosphatidyltransferase synthesizes phosphatidylglycerophosphate (PGP). Sixth, phosphatidylglycerophosphatase and protein-tyrosine phosphatase dephosphorylates PGP to form phosphatidylglycerol (PG). Last, cardiolipin synthase catalyzes the synthesis of cardiolipin by transferring a phosphatidyl group from a second CDP-diacylglycerol to PG. It requires a divalent metal cation cofactor.

References
PMID 15057822, PMID 22673903, PMID 15489334, PMID 15632090